inosine-5'-phosphatebiosynthesisI in an organism or community that the file does not name
Subsystem of PlantCoreMetabolism v1.3.0 (cropsinsilico/ODE_FBA_Photosynthesis2021), a genome-scale metabolic model of an organism or community that the file does not name. It holds 4 reactions and 2 genes.

- 0.12 aPHOSPHORIBOSYL-CARBOXY-AMINOIMIDAZOLE + L-ASPARTATE + 0.1 aATP + 0.88 PHOSPHORIBOSYL-CARBOXY-AMINOIMIDAZOLE + 0.9 ATP => 1.02 H+ + 0.8 ADP + Pi + 0.2 aADP + P-RIBOSYL-4-SUCCCARB-AMINOIMIDAZOLE in the plastid. SAICARSYN-RXN:Phosphoribosylaminoimidazole-succinocarboxamide synthetase (EC 6.3.2.6), encoded by Glyma.02G211300.
- P-RIBOSYL-4-SUCCCARB-AMINOIMIDAZOLE => AICAR + Fumarate in the plastid. AICARSYN-RXN:Adenylosuccinate lyase (EC 4.3.2.2), encoded by Glyma.10G247800.
- 10-FORMYL-THF + AICAR => PHOSPHORIBOSYL-FORMAMIDO-CARBOXAMIDE + Tetrahydrofolate in the plastid. AICARTRANSFORM-RXN:Phosphoribosylaminoimidazolecarboxamide formyltransferase (EC 2.1.2.3), no gene assigned.
- PHOSPHORIBOSYL-FORMAMIDO-CARBOXAMIDE => H2O + IMP in the plastid. IMPCYCLOHYDROLASE-RXN:NIL (EC 3.5.4.10), no gene assigned.